Pentose phosphate pathway in Francisella tularensis subsp. tularensis str. SCHU S4 substr. NR-28534
Subsystem of 1341656.4 (emmamglass/Bacterial_Pathogens_GENRE_Database), a genome-scale metabolic model of Francisella tularensis subsp. tularensis str. SCHU S4 substr. NR-28534. It holds 14 reactions and 16 genes.
The model file names no subsystems; reactions are grouped by the subsystem or pathway that their identifiers have in BiGG, VMH, KEGG or MetaCyc, so a group may be only a fragment of its pathway.
Identifiers like ftz:CH68_1584 are KEGG genes, often of other species, which seem to stand in for this genome's matching genes.

1. ATP:(R)-glycerate 2-phosphotransferase (rxn27876_c), EC 2.7.1.-, 2.7.1.165, 2.7.1.31
   Glycerate + ATP ⇌ ADP + H+ + 2-Phospho-D-glycerate  (cytosol)
   Genes: ftz:CH68_1584 or ftn:FTN_0674

2. Phosphoglucomutase (rxn34262_c), EC 5.4.2.2, 5.4.2.7
   Ribose 1-phosphate ⇌ alpha-D-Ribose 5-phosphate  (cytosol)
   Genes: ftu:FTT_0414 or ftu:FTT_0113 or ftq:RO31_0466 or scou:SCORR_v1c07590

3. Transketolase (rxn34273_c), EC 2.2.1.1
   D-Xylulose5-phosphate + alpha-D-Ribose 5-phosphate ⇌ Glyceraldehyde3-phosphate + Sedoheptulose7-phosphate  (cytosol)
   Genes: ftu:FTT_1369c

4. 2-Deoxy-D-Ribose-5-Phosphate Acetaldehyde-Lyase (D-Glyceraldehyde-3-Phosphate-Forming) (rxn00784_c), EC 4.1.2.4
   deoxyribose-5-phosphate ⇌ Acetaldehyde + Glyceraldehyde3-phosphate  (cytosol)
   Genes: ftw:FTW_0199

5. Transaldolase (rxn33318_c), EC 2.2.1.2
   Sedoheptulose7-phosphate + Glyceraldehyde3-phosphate ⇌ D-fructose-6-phosphate + D-Erythrose4-phosphate  (cytosol)
   Genes: ftu:FTT_1093c

6. D-Fructose 6-phosphate:D-glyceraldehyde-3-phosphate glycolaldehyde transferase (rxn27536_c), EC 2.2.1.1
   D-Xylulose5-phosphate + D-Erythrose4-phosphate ⇌ Glyceraldehyde3-phosphate + 6-O-phosphonato-beta-D-fructofuranose  (cytosol)
   Genes: ftu:FTT_1369c

7. Ribokinase (rxn33469_c), EC 2.7.1.15
   D-Ribose + ATP ⇌ ADP + H+ + ribose-5-phosphate  (cytosol)
   Genes: hmc:HYPMC_2629 or sera:Ser39006_000710

8. 5-phosphoribose isomerase (rxn38284_c), EC 5.3.1.6
   ribose-5-phosphate ⇌ D-Ribulose5-phosphate  (cytosol)
   Genes: ftu:FTT_1208

9. Phosphogluconate Dehydrogenase (Decarboxylating) (rxn38009_c), EC 1.1.1.351, 1.1.1.44
   6-Phospho-D-gluconate + NADP ⇌ NADPH + CO2 + D-Ribulose5-phosphate  (cytosol)
   Genes: snu:SPNA45_01674

10. Erythrose-4-Phosphate Epimerase (rxn28146_c), EC 5.1.3.1
   D-Ribulose5-phosphate ⇌ D-Xylulose5-phosphate  (cytosol)
   Genes: ftu:FTT_0789

11. 5-phosphoribose pyrophosphorylase (rxn38273_c), EC 2.7.6.1
   ATP + ribose-5-phosphate ⇌ AMP + H+ + PRPP  (cytosol)
   Genes: ftu:FTT_0674

12. 2-Deoxy-D-ribose 1-phosphate 1,5-phosphomutase (rxn01986_c), EC 5.4.2.7
   deoxyribose-1-phosphate ⇌ deoxyribose-5-phosphate  (cytosol)
   Genes: ftu:FTT_0113

13. Deoxyribokinase (rxn01987_c), EC 2.7.1.15
   ADP + H+ + deoxyribose-5-phosphate ⇌ Thyminose + ATP  (cytosol)
   Genes: hmc:HYPMC_2629 or sera:Ser39006_000710

14. D-Glucono-1,5-lactone lactonohydrolase (rxn01107_c), EC 3.1.1.17
   Gluconolactone + H2O ⇌ GLCN + H+  (cytosol)
   Genes: gmr:GmarT_39380

Genes: ftu:FTT_1208, ftw:FTW_0199, ftz:CH68_1584, ftn:FTN_0674, ftu:FTT_0414, ftu:FTT_0113, ftq:RO31_0466, scou:SCORR_v1c07590, hmc:HYPMC_2629, sera:Ser39006_000710, snu:SPNA45_01674, ftu:FTT_1093c, gmr:GmarT_39380, ftu:FTT_1369c, ftu:FTT_0789, ftu:FTT_0674